# Cardiolipin Biosynthesis CL(i-13:0/i-17:0/i-13:0/a-25:0) (SMP0058637, PW059562)

Organism: Homo sapiens
Category: Disease

## Description
Cardiolipin (CL) is an important component of the inner mitochondrial membrane where it constitutes about 20% of the total lipid composition. It is essential for the optimal function of numerous enzymes that are involved in mitochondrial energy metabolism. (Wikipedia) Cardiolipin biosynthesis occurs mainly in the mitochondria, but there also exists an alternative synthesis route for CDP-diacylglycerol that takes place in the endoplasmic reticulum. This second route may supplement this pathway. All membrane-localized enzymes are coloured dark green in the image. First, dihydroxyacetone phosphate (or glycerone phosphate) from glycolysis is used by the cytosolic enzyme glycerol-3-phosphate dehydrogenase [NAD(+)] to synthesize sn-glycerol 3-phosphate. Second, the mitochondrial outer membrane enzyme glycerol-3-phosphate acyltransferase esterifies an acyl-group to the sn-1 position of sn-glycerol 3-phosphate to form 1-acyl-sn-glycerol 3-phosphate (lysophosphatidic acid or LPA). Third, the enzyme 1-acyl-sn-glycerol-3-phosphate acyltransferase converts LPA into phosphatidic acid (PA or 1,2-diacyl-sn-glycerol 3-phosphate) by esterifying an acyl-group to the sn-2 position of the glycerol backbone. PA is then transferred to the inner mitochondrial membrane to continue cardiolipin synthesis. Fourth, magnesium-dependent phosphatidate cytidylyltransferase catalyzes the conversion of PA into CDP-diacylglycerol. Fifth, CDP-diacylglycerol--glycerol-3-phosphate 3-phosphatidyltransferase synthesizes phosphatidylglycerophosphate (PGP). Sixth, phosphatidylglycerophosphatase and protein-tyrosine phosphatase dephosphorylates PGP to form phosphatidylglycerol (PG). Last, cardiolipin synthase catalyzes the synthesis of cardiolipin by transferring a phosphatidyl group from a second CDP-diacylglycerol to PG. It requires a divalent metal cation cofactor. Newly synthesized cardiolipins undergo remodeling, a process carried out by the enzyme tafazzin. A mutated tafazzin gene disrupts this post-synthetic remodeling and causes Barth syndrome (BTHS), an X-linked human disease (PMID: 16973164). BTHS patients seem to lack acyl specificity and consequently, many potential cardiolipin species can exist (PMID: 16226238).

## Proteins
Phosphatidate cytidylyltransferase 2 (CDS2, O95674); Cardiolipin synthase (CRLS1, Q9UJA2); CDP-diacylglycerol--glycerol-3-phosphate 3-phosphatidyltransferase, mitochondrial (PGS1, Q32NB8); Glycerol-3-phosphate acyltransferase 1, mitochondrial (GPAM, Q9HCL2); Glycerol-3-phosphate dehydrogenase [NAD(+)], cytoplasmic (GPD1, P21695); Phosphatidylglycerophosphatase and protein-tyrosine phosphatase 1 (PTPMT1, Q8WUK0); 1-acyl-sn-glycerol-3-phosphate acyltransferase epsilon (AGPAT5, Q9NUQ2)

## Metabolites
CDP-DG(i-13:0/a-25:0); CDP-DG(i-13:0/i-17:0); CL(i-13:0/i-17:0/i-13:0/a-25:0); Coenzyme A; Cytidine monophosphate; Cytidine triphosphate; Dihydroxyacetone phosphate; Glycerol 3-phosphate; Hydrogen Ion; Isoheptadecanoyl-CoA; Isotridecanoyl-CoA; LPA(i-13:0/0:0); NAD; NADH; PA(i-13:0/i-17:0); PG(i-13:0/i-17:0); PGP(i-13:0/i-17:0); Phosphate; Pyrophosphate; Water

## Reactions and transport
1. NADH + Dihydroxyacetone phosphate + Hydrogen Ion => NAD + Glycerol 3-phosphate; catalysed by Glycerol-3-phosphate dehydrogenase [NAD(+)], cytoplasmic (GPD1)
2. Isotridecanoyl-CoA + Glycerol 3-phosphate => Coenzyme A + LPA(i-13:0/0:0); catalysed by Glycerol-3-phosphate acyltransferase 1, mitochondrial (GPAM)
3. LPA(i-13:0/0:0) + Isoheptadecanoyl-CoA => Coenzyme A + PA(i-13:0/i-17:0); catalysed by 1-acyl-sn-glycerol-3-phosphate acyltransferase epsilon (AGPAT5)
4. Cytidine triphosphate + PA(i-13:0/i-17:0) => CDP-DG(i-13:0/i-17:0) + Pyrophosphate; catalysed by Phosphatidate cytidylyltransferase 2 (CDS2); EC 2.7.7.41
5. CDP-DG(i-13:0/i-17:0) + Glycerol 3-phosphate => Cytidine monophosphate + PGP(i-13:0/i-17:0); catalysed by CDP-diacylglycerol--glycerol-3-phosphate 3-phosphatidyltransferase, mitochondrial (PGS1); EC 2.7.8.5
6. Water + PGP(i-13:0/i-17:0) => PG(i-13:0/i-17:0) + Phosphate; catalysed by Phosphatidylglycerophosphatase and protein-tyrosine phosphatase 1 (PTPMT1)
7. PG(i-13:0/i-17:0) + CDP-DG(i-13:0/a-25:0) => Cytidine monophosphate + CL(i-13:0/i-17:0/i-13:0/a-25:0); catalysed by Cardiolipin synthase (CRLS1)

## Linked pathways
Glycolysis via Dihydroxyacetone phosphate

## References
PMID 16678169, PMID 21173190, PMID 22409430, PMID 18238778, PMID 16460752, PMID 24549054, PMID 7772607, PMID 14702039, PMID 17974005